Cardiolipin Biosynthesis CL(10:0/12:0/i-18:0/19:0) (SMP0176903, PW178595)

Organism: Homo sapiens
Category: Metabolic

Description:
Cardiolipin (CL) is an important component of the inner mitochondrial membrane where it constitutes about 20% of the total lipid composition. It is essential for the optimal function of numerous enzymes that are involved in mitochondrial energy metabolism (Wikipedia). Cardiolipin biosynthesis occurs mainly in the mitochondria, but there also exists an alternative synthesis route for CDP-diacylglycerol that takes place in the endoplasmic reticulum. This second route may supplement this pathway. All membrane-localized enzymes are coloured dark green in the image. First, dihydroxyacetone phosphate (or glycerone phosphate) from glycolysis is used by the cytosolic enzyme glycerol-3-phosphate dehydrogenase [NAD(+)] to synthesize sn-glycerol 3-phosphate. Second, the mitochondrial outer membrane enzyme glycerol-3-phosphate acyltransferase esterifies an acyl-group to the sn-1 position of sn-glycerol 3-phosphate to form 1-acyl-sn-glycerol 3-phosphate (lysophosphatidic acid or LPA). Third, the enzyme 1-acyl-sn-glycerol-3-phosphate acyltransferase converts LPA into phosphatidic acid (PA or 1,2-diacyl-sn-glycerol 3-phosphate) by esterifying an acyl-group to the sn-2 position of the glycerol backbone. PA is then transferred to the inner mitochondrial membrane to continue cardiolipin synthesis. Fourth, magnesium-dependent phosphatidate cytidylyltransferase catalyzes the conversion of PA into CDP-diacylglycerol. Fifth, CDP-diacylglycerol--glycerol-3-phosphate 3-phosphatidyltransferase synthesizes phosphatidylglycerophosphate (PGP). Sixth, phosphatidylglycerophosphatase and protein-tyrosine phosphatase dephosphorylates PGP to form phosphatidylglycerol (PG). Last, cardiolipin synthase catalyzes the synthesis of cardiolipin by transferring a phosphatidyl group from a second CDP-diacylglycerol to PG. It requires a divalent metal cation cofactor.

References:
PMID 16678169, PMID 21173190, PMID 22409430, PMID 18238778, PMID 24549054, PMID 7772607, PMID 14702039, PMID 17974005